One subsystem of Lactobacillus casei M36 (Tjmoutinho/Lactobacillus), a genome-scale metabolic model of Lacticaseibacillus casei M36: 6 reactions and 10 genes.
The model file names no subsystems; reactions are grouped by the subsystem or pathway that their identifiers have in BiGG, VMH, KEGG or MetaCyc, so a group may be only a fragment of its pathway.

- NADP + CoA + 3-Oxopropanoate <=> NADPH + H+ + Malonyl-CoA in the cytosol. 3-oxopropanoate:NADP+ oxidoreductase (CoA-malonylating) (EC 1.2.1.-, 1.2.1.18, 1.2.1.75), encoded by 1051657_._3_._peg_._110.
- ATP + Propionate <=> ADP + Propionyl phosphate in the cytosol. ATP:propanoate phosphotransferase (EC 2.7.2.1, 2.7.2.15), encoded by 1051657_._3_._peg_._189 or 1051657_._3_._peg_._2421.
- Phosphate + Propionyl-CoA <=> CoA + Propionyl phosphate in the cytosol. propanoyl-CoA:phosphate propanoyltransferase (EC 2.3.1.-, 2.3.1.222, 2.3.1.8), encoded by 1051657_._3_._peg_._1174.
- H2O + D-methylmalonyl-CoA <=> CoA + H+ + Methylmalonate in the cytosol. (S)-Methylmalonyl-CoA hydrolase (EC 3.1.2.17), encoded by 1051657_._3_._peg_._2229.
- NAD + 2-Hydroxybutyrate <=> NADH + H+ + 2-Oxobutyrate in the cytosol. 2-Hydroxybutyrate:NAD+ oxidoreductase (EC 1.1.1.27), encoded by 1051657_._3_._peg_._1594 or 1051657_._3_._peg_._2747 or 1051657_._3_._peg_._2804 or 1051657_._3_._peg_._826.
- CoA + 2-Oxobutyrate <=> Formate + Propionyl-CoA in the cytosol. propanoyl-CoA:formate C-propanoyltransferase (EC 2.3.1.-, 2.3.1.54), encoded by 1051657_._3_._peg_._1704.

Genes: 1051657_._3_._peg_._1704, 1051657_._3_._peg_._110, 1051657_._3_._peg_._1174, 1051657_._3_._peg_._189, 1051657_._3_._peg_._2421, 1051657_._3_._peg_._2229, 1051657_._3_._peg_._1594, 1051657_._3_._peg_._2747, 1051657_._3_._peg_._2804, 1051657_._3_._peg_._826

Subsystem: Propanoate metabolism